Lipoic acid metabolism in Methylomonas methanica (strain MC09)
Subsystem of Path2Models BMID000000141724, a genome-scale metabolic model of Methylomonas methanica (strain MC09). It holds 4 reactions and 2 genes.
The model assigns no subsystems; reactions are grouped by the KEGG pathway of their KEGG reaction, so a group may be only a fragment of its pathway. Arrows are two-way because the pipeline did not curate directions.

1. protein N6-(octanoyl)lysine:sulfur sulfurtransferase, EC 2.8.1.8
   2 5'-deoxyadenosine + 2 L-methionine zwitterion + a [lipoyl-carrier protein] N6-lipoyl-L-lysine ⇌ 2 S-adenosyl-L-methionine + Protein N6-(octanoyl)lysine + 2 a sulfur acceptor  (intracellular)
   Genes: Metme_1538
   KEGG R07767

2. octanoyl-[acp]:protein N6-octanoyltransferase, EC 2.3.1.181
   apoprotein + octanoyl-[acyl-carrier protein] ⇌ Protein N6-(octanoyl)lysine + holo-[acyl-carrier protein]  (intracellular)
   Genes: Metme_1537
   KEGG R07766

3. lipoyl-[acp]:protein N6-lipoyltransferase, EC 2.3.1.181
   holo-[acyl-carrier protein] + a [lipoyl-carrier protein] N6-lipoyl-L-lysine ⇌ Lipoyl-[acp] + apoprotein  (intracellular)
   Genes: Metme_1537
   KEGG R07769

4. octanoyl-[acp]:sulfur sulfurtransferase, EC 2.8.1.8
   2 5'-deoxyadenosine + 2 L-methionine zwitterion + Lipoyl-[acp] ⇌ 2 S-adenosyl-L-methionine + 2 a sulfur acceptor + octanoyl-[acyl-carrier protein]  (intracellular)
   Genes: Metme_1538
   KEGG R07768

Genes: Metme_1538, Metme_1537